One subsystem of SRR9222338.asm1 (Gibbons-Lab/2021_microbiome_course_data), a genome-scale metabolic model of an organism or community that the file does not name: 5 reactions and 9 genes.
The model file names no subsystems; reactions are grouped by the subsystem or pathway that their identifiers have in BiGG, VMH, KEGG or MetaCyc, so a group may be only a fragment of its pathway.

1. 2-dehydro-3-deoxy-phosphogluconate aldolase, EC 4.1.3.16, 4.1.3.42
   4 Hydroxy 2 oxoglutarate <=> Glyoxylate + Pyruvate  (cytosol)
   Genes: k79_2109_23 and k79_249_8
   Rhea 18169, 18170; KEGG R00470; MetaNetX MNXR97219

2. Glyoxylate oxidase
   Glyoxylate + H2O + NAD+ => 2 H+ + NADH + Oxalate  (cytosol)
   Genes: k79_2458_2 or k79_713_21
   MetaNetX MNXR100304

3. Glycine oxidase, EC 1.4.3.19, 1.4.3.3
   Glycine + H2O + O2 => Glyoxylate + Hydrogen peroxide + Ammonium  (cytosol)
   Genes: k79_912_6
   Rhea 11532, 11533; KEGG R00366; MetaNetX MNXR100352

4. (3R)-3-Hydroxybutanoyl-CoA hydro-lyase, EC 4.2.1.55
   (R)-3-Hydroxybutyryl-CoA <=> Crotonoyl-CoA + H2O  (cytosol)
   Genes: k79_1072_1 or k79_3465_96 or k79_4261_71
   MetaNetX MNXR94890

5. Tartronate semialdehyde reductase (NADP)
   2-Hydroxy-3-oxopropanoate + H+ + NADPH => (R)-Glycerate + NADP+  (cytosol)
   Genes: k79_1848_1

Subsystem: Glyoxylate and dicarboxylate metabolism